AGORA2 Clostridium botulinum B str Eklund 17B: Purine synthesis
Organism: Clostridium botulinum B str Eklund 17B
11 reactions and 10 genes.

- N6-(1,2-Dicarboxyethyl)-AMP ⇌ AMP + Fumarate in the cytosol. adenylsuccinate lyase (EC 4.3.2.2), encoded by (WP_012424907.1 or CB17B_RS06290) or (CB17B_RS06290 or WP_012424907.1). Rhea 16856; KEGG R01083; MetaNetX MNXR95493.
- (S)-2-[5-Amino-1-(5-phospho-D-ribosyl)imidazole-4-carboxamido]succinate ⇌ 5-Amino-1-(5-Phospho-D-ribosyl)imidazole-4-carboxamide + Fumarate in the cytosol. adenylosuccinate lyase (EC 4.3.2.2), encoded by (CB17B_RS06290 or WP_012424907.1) or (CB17B_RS06290 or WP_012424907.1). MetaNetX MNXR95494.
- 10-Formyltetrahydrofolate + 5-Amino-1-(5-Phospho-D-ribosyl)imidazole-4-carboxamide ⇌ 5-Formamido-1-(5-phospho-D-ribosyl)imidazole-4-carboxamide + 5,6,7,8-Tetrahydrofolate in the cytosol. Phosphoribosylaminoimidazolecarboxamide Formyltransferase (EC 2.1.2.3), encoded by 508765.6.1040_12.peg. Rhea 22195; KEGG R04560; MetaNetX MNXR95639.
- H2O + IMP ⇌ 5-Formamido-1-(5-phospho-D-ribosyl)imidazole-4-carboxamide in the cytosol. IMP Cyclohydrolase (EC 2.1.2.3, 3.5.4.10), encoded by 508765.6.1040_12.peg. Rhea 18448; KEGG R01127; MetaNetX MNXR100783.
- L-glutamine + H2O + 5-Phospho-alpha-D-ribose 1-diphosphate → L-glutamate + Diphosphate + 5-Phospho-beta-D-ribosylamine in the cytosol. Glutamine Phosphoribosyldiphosphate Amidotransferase (EC 2.4.2.14), encoded by 508765.6.1037.peg. Rhea 14908; KEGG R01072; MetaNetX MNXR100287.
- ATP + Glycine + 5-Phospho-beta-D-ribosylamine → ADP + N1-(5-Phospho-D-ribosyl)glycinamide + H+ + phosphate in the cytosol. phosphoribosylglycinamide synthetase (EC 6.3.4.13), encoded by 508765.6.1034_5_6.peg or 508765.6.1041.peg. MetaNetX MNXR69784.
- 10-Formyltetrahydrofolate + N1-(5-Phospho-D-ribosyl)glycinamide → N2-Formyl-N1-(5-phospho-D-ribosyl)glycinamide + H+ + 5,6,7,8-Tetrahydrofolate in the cytosol. phosphoribosylglycinamide formyltransferase, irreversible (EC 2.1.2.2), encoded by 508765.6.1039_3.peg. MetaNetX MNXR2551.
- ATP + N2-Formyl-N1-(5-phospho-D-ribosyl)glycinamide + L-glutamine + H2O → ADP + 2-(Formamido)-N1-(5-phospho-D-ribosyl)acetamidine + L-glutamate + H+ + phosphate in the cytosol. Phosphoribosylformylglycinamidine Synthase (EC 6.3.5.3), encoded by 508765.6.1034_5_6.peg or 508765.6.1034_5_6.peg. MetaNetX MNXR103165.
- ATP + 2-(Formamido)-N1-(5-phospho-D-ribosyl)acetamidine → ADP + 5-amino-1-(5-phospho-D-ribosyl)imidazole + 2 H+ + phosphate in the cytosol. phosphoribosylaminoimidazole synthase (EC 6.3.3.1), encoded by 508765.6.1038_8.peg. MetaNetX MNXR103157.
- 5-amino-1-(5-phospho-D-ribosyl)imidazole + ATP + Bicarbonate → 5-amino-1-(5-phospho-D-ribosyl)imidazole-4-carboxylate + ADP + H+ + phosphate in the cytosol. Phosphoribosylaminoimidazole carboxylase (EC 4.1.1.21), encoded by 508765.6.1035_22.peg. MetaNetX MNXR79878.
- 5-amino-1-(5-phospho-D-ribosyl)imidazole-4-carboxylate + L-aspartate + ATP → (S)-2-[5-Amino-1-(5-phospho-D-ribosyl)imidazole-4-carboxamido]succinate + ADP + H+ + phosphate in the cytosol. phosphoribosylaminoimidazolesuccinocarboxamide synthase (EC 6.3.2.6), encoded by 508765.6.1036_10.peg. MetaNetX MNXR103158.